Model Exported from COBRA Toolbox (Sami990/Methanogens): Pyrimidine metabolism; rn01100 Metabolic pathways; rn01232 Nucleotide metabolism
Organism: an organism or community that the file does not name
19 reactions.

1. ATP:CMP phosphotransferase (R00512), EC 2.7.4.14, 2.7.4.25
   ATP; Adenosine 5'-triphosphate + CMP; Cytidine-5'-monophosphate; Cytidylic acid <=> ADP; Adenosine 5'-diphosphate + CDP; Cytidine 5'-diphosphate; Cytidine diphosphate  (cytoplasm)

2. ATP:dCMP phosphotransferase (R01665), EC 2.7.4.14, 2.7.4.25
   ATP; Adenosine 5'-triphosphate + dCMP; Deoxycytidylic acid; Deoxycytidine monophosphate; Deoxycytidylate; 2'-Deoxycytidine 5'-monophosphate <=> ADP; Adenosine 5'-diphosphate + dCDP; 2'-Deoxycytidine diphosphate; 2'-Deoxycytidine 5'-diphosphate  (cytoplasm)

3. ATP:dTDP phosphotransferase (R02093), EC 2.7.4.6
   ATP; Adenosine 5'-triphosphate + dTDP; Deoxythymidine 5'-diphosphate <=> ADP; Adenosine 5'-diphosphate + dTTP; Deoxythymidine triphosphate; Deoxythymidine 5'-triphosphate; TTP  (cytoplasm)

4. ATP:dTMP phosphotransferase (R02094), EC 2.7.4.9, 2.7.4.12
   ATP; Adenosine 5'-triphosphate + dTMP; Thymidine 5'-phosphate; Deoxythymidine 5'-phosphate; Thymidylic acid; 5'-Thymidylic acid; Thymidine monophosphate; Deoxythymidylic acid; Thymidylate <=> ADP; Adenosine 5'-diphosphate + dTDP; Deoxythymidine 5'-diphosphate  (cytoplasm)

5. ATP:dUMP phosphotransferase (R02098), EC 2.7.4.4, 2.7.4.9
   ATP; Adenosine 5'-triphosphate + dUMP; Deoxyuridylic acid; Deoxyuridine monophosphate; Deoxyuridine 5'-phosphate; 2'-Deoxyuridine 5'-phosphate <=> ADP; Adenosine 5'-diphosphate + dUDP; 2'-Deoxyuridine 5'-diphosphate  (cytoplasm)

6. ATP:dCDP phosphotransferase (R02326), EC 2.7.4.6
   ATP; Adenosine 5'-triphosphate + dCDP; 2'-Deoxycytidine diphosphate; 2'-Deoxycytidine 5'-diphosphate <=> ADP; Adenosine 5'-diphosphate + dCTP; Deoxycytidine 5'-triphosphate; Deoxycytidine triphosphate; 2'-Deoxycytidine 5'-triphosphate  (cytoplasm)

7. ATP:dUDP phosphotransferase (R02331), EC 2.7.4.6
   ATP; Adenosine 5'-triphosphate + dUDP; 2'-Deoxyuridine 5'-diphosphate <=> ADP; Adenosine 5'-diphosphate + dUTP; 2'-Deoxyuridine 5'-triphosphate  (cytoplasm)

8. dUTP nucleotidohydrolase (R02100), EC 3.6.1.23
   H2O; Water + dUTP; 2'-Deoxyuridine 5'-triphosphate <=> Diphosphate; Diphosphoric acid; Pyrophosphate; Pyrophosphoric acid; PPi + dUMP; Deoxyuridylic acid; Deoxyuridine monophosphate; Deoxyuridine 5'-phosphate; 2'-Deoxyuridine 5'-phosphate  (cytoplasm)

9. dCMP aminohydrolase (R01663), EC 3.5.4.12
   H2O; Water + dCMP; Deoxycytidylic acid; Deoxycytidine monophosphate; Deoxycytidylate; 2'-Deoxycytidine 5'-monophosphate <=> Ammonia; NH3 + dUMP; Deoxyuridylic acid; Deoxyuridine monophosphate; Deoxyuridine 5'-phosphate; 2'-Deoxyuridine 5'-phosphate  (cytoplasm)

10. cytosine aminohydrolase (R00974), EC 3.5.4.1
   H2O; Water + Cytosine <=> Ammonia; NH3 + Uracil  (cytoplasm)

11. UMP:phosphate (5-phospho-alpha-D-ribosyl)transferase (R10838), EC 2.4.2.57
   Orthophosphate; Phosphate; Phosphoric acid; Orthophosphoric acid + UMP; Uridylic acid; Uridine monophosphate; Uridine 5'-monophosphate; 5'Uridylic acid; Uridylate <=> Uracil + D-Ribose 1,5-bisphosphate; Ribose 1,5-bisphosphate; alpha-D-Ribose 1,5-bisphosphate  (cytoplasm)
   Evidence: PMID 23065974

12. CMP:phosphate (5-phospho-alpha-D-ribosyl)transferase (R10837), EC 2.4.2.57
   Orthophosphate; Phosphate; Phosphoric acid; Orthophosphoric acid + CMP; Cytidine-5'-monophosphate; Cytidylic acid <=> Cytosine + D-Ribose 1,5-bisphosphate; Ribose 1,5-bisphosphate; alpha-D-Ribose 1,5-bisphosphate  (cytoplasm)
   Evidence: PMID 23065974

13. 2'-deoxyuridine 5'-monophosphate phosphohydrolase (R02102), EC 3.1.3.5, 3.1.3.89, 3.1.3.-
   H2O; Water + dUMP; Deoxyuridylic acid; Deoxyuridine monophosphate; Deoxyuridine 5'-phosphate; 2'-Deoxyuridine 5'-phosphate <=> Orthophosphate; Phosphate; Phosphoric acid; Orthophosphoric acid + Deoxyuridine; 2-Deoxyuridine; 2'-Deoxyuridine  (cytoplasm)

14. cytidine-5'-monophosphate phosphohydrolase (R00511), EC 3.1.3.5, 3.1.3.91, 3.1.3.-
   H2O; Water + CMP; Cytidine-5'-monophosphate; Cytidylic acid <=> Orthophosphate; Phosphate; Phosphoric acid; Orthophosphoric acid + Cytidine  (cytoplasm)

15. uridine 5'-monophosphate phosphohydrolase (R00963), EC 3.1.3.5, 3.1.3.-
   H2O; Water + UMP; Uridylic acid; Uridine monophosphate; Uridine 5'-monophosphate; 5'Uridylic acid; Uridylate <=> Orthophosphate; Phosphate; Phosphoric acid; Orthophosphoric acid + Uridine  (cytoplasm)

16. thymidylate 5'-phosphohydrolase (R01569), EC 3.1.3.5, 3.1.3.35, 3.1.3.89, 3.1.3.-
   H2O; Water + dTMP; Thymidine 5'-phosphate; Deoxythymidine 5'-phosphate; Thymidylic acid; 5'-Thymidylic acid; Thymidine monophosphate; Deoxythymidylic acid; Thymidylate <=> Orthophosphate; Phosphate; Phosphoric acid; Orthophosphoric acid + Thymidine; Deoxythymidine  (cytoplasm)

17. 2'-deoxycytidine 5'-monophosphate phosphohydrolase (R01664), EC 3.1.3.5, 3.1.3.89, 3.1.3.-
   H2O; Water + dCMP; Deoxycytidylic acid; Deoxycytidine monophosphate; Deoxycytidylate; 2'-Deoxycytidine 5'-monophosphate <=> Orthophosphate; Phosphate; Phosphoric acid; Orthophosphoric acid + Deoxycytidine; 2'-Deoxycytidine  (cytoplasm)

18. UTP:formate 2'-oxidoreductase (R11635), EC 1.1.98.6
   Formate; Methanoic acid; Formic acid + UTP; Uridine 5'-triphosphate; Uridine triphosphate <=> H2O; Water + CO2; Carbon dioxide + dUTP; 2'-Deoxyuridine 5'-triphosphate  (cytoplasm)

19. CTP:formate 2'-oxidoreductase (R11636), EC 1.1.98.6
   Formate; Methanoic acid; Formic acid + CTP; Cytidine 5'-triphosphate; Cytidine triphosphate <=> H2O; Water + CO2; Carbon dioxide + dCTP; Deoxycytidine 5'-triphosphate; Deoxycytidine triphosphate; 2'-Deoxycytidine 5'-triphosphate  (cytoplasm)